Fatty acid activation in Timonella senegalensis JC301
Subsystem of EMBL GEMs Timonella senegalensis JC301, a genome-scale metabolic model of Timonella senegalensis JC301. It holds 3 reactions and 4 genes.
The model file names no subsystems; reactions are grouped by the subsystem or pathway that their identifiers have in BiGG, VMH, KEGG or MetaCyc, so a group may be only a fragment of its pathway.

reaction | equation | compartment | EC | gene rule | PMID
FACOAL160: Fatty acid  CoA ligase  hexadecanoate | ATP + CoA + Hexadecanoate (n-C16:0) -> AMP + Palmitoyl-CoA (n-C16:0CoA) + Diphosphate | cytosol | 6.2.1.3 | WP_019147848.1 or WP_019148112.1 or WP_019148263.1 or WP_019148575.1 | -
FACOAL161: Fatty acid  CoA ligase  hexadecenoate | ATP + CoA + Hexadecenoate (n-C16:1) -> AMP + Hexadecenoyl-CoA (n-C16:1CoA) + Diphosphate | cytosol | - | WP_019148112.1 | -
FACOAL181: Fatty acid  CoA ligase  octadecenoate | ATP + CoA + Octadecenoate (n-C18:1) -> AMP + Octadecenoyl-CoA (n-C18:1CoA) + Diphosphate | cytosol | - | WP_019148112.1 | -